One subsystem of Path2Models BMID000000141393, a genome-scale metabolic model of Acidobacterium capsulatum (strain ATCC 51196 / DSM 11244 / JCM 7670): 1 reaction and 2 genes.
The model assigns no subsystems; reactions are grouped by the KEGG pathway of their KEGG reaction, so a group may be only a fragment of its pathway. Arrows are two-way because the pipeline did not curate directions.

1. Aldehyde:NAD+ oxidoreductase, EC 1.2.1.3
   H2O + perillyl aldehyde + NAD(+) <=> 2 H(+) + NADH(2-) + perillate  (intracellular)
   Genes: ACP_1688 or ACP_3483

Subsystem: Limonene and pinene degradation